A KEGG organism pathway
Organism: Streptomyces sp. 71268 (Prokaryotes > Bacteria > Actinomycetota > Streptomyces)
The steps and any description are KEGG's general ones. This genome's genes are matched to them by orthology.
Only part of this genome's gene assignments is listed here. (part 1 of 2)

Reaction sequence 1
1) beta-D-Glucose 6-phosphate <=> D-Glucono-1,5-lactone 6-phosphate. beta-D-Glucose 6-phosphate + NADP+ <=> D-Glucono-1,5-lactone 6-phosphate + NADPH + H+ (R02736, EC 1.1.1.363, 1.1.1.49). Catalysed by glucose-6-phosphate 1-dehydrogenase: zwf (OYE22_27060). Alternatively: beta-D-Glucose 6-phosphate + NAD+ <=> D-Glucono-1,5-lactone 6-phosphate + NADH + H+ (R10907, EC 1.1.1.363). Catalysed by glucose-6-phosphate 1-dehydrogenase: zwf.
2) D-Glucono-1,5-lactone 6-phosphate <=> 6-Phospho-D-gluconate. D-Glucono-1,5-lactone 6-phosphate + H2O <=> 6-Phospho-D-gluconate (R02035, EC 3.1.1.31). Catalysed by 6-phosphogluconolactonase: pgl (OYE22_27050).
3) 6-Phospho-D-gluconate <=> D-Ribulose 5-phosphate. 6-Phospho-D-gluconate + NADP+ <=> D-Ribulose 5-phosphate + CO2 + NADPH + H+ (R01528, EC 1.1.1.44). Catalysed by 6-phosphogluconate dehydrogenase: gnd (OYE22_16010). Alternatively: 6-Phospho-D-gluconate + NAD+ <=> D-Ribulose 5-phosphate + CO2 + NADH + H+ (R10221, EC 1.1.1.343). Catalysed by 6-phosphogluconate dehydrogenase: gnd.

Reaction sequence 2 (genes listed for only part of it)
1) D-Fructose 6-phosphate + D-Glyceraldehyde 3-phosphate <=> D-Erythrose 4-phosphate + D-Xylulose 5-phosphate (R01067, EC 2.2.1.1). Catalysed by transketolase: tkt (OYE22_27070).
2) D-Erythrose 4-phosphate + D-Fructose 6-phosphate <=> Sedoheptulose 7-phosphate + D-Glyceraldehyde 3-phosphate. Reaction R08575.
3) Sedoheptulose 7-phosphate + D-Glyceraldehyde 3-phosphate <=> D-Ribose 5-phosphate + D-Xylulose 5-phosphate (R01641, EC 2.2.1.1). Catalysed by transketolase: tkt.
4) D-Xylulose 5-phosphate <=> D-Ribulose 5-phosphate. D-Ribulose 5-phosphate <=> D-Xylulose 5-phosphate (R01529, EC 5.1.3.1). Catalysed by ribulose-phosphate 3-epimerase: rpe (OYE22_03705).
5) D-Ribulose 5-phosphate <=> D-Ribose 5-phosphate. Reaction R01056.

Reaction sequence 3 (genes listed for only part of it)
1) Sulfate <=> Adenylyl sulfate. ATP + Sulfate <=> Diphosphate + Adenylyl sulfate (R00529, EC 2.7.7.4). Catalysed by sulfate adenylyltransferase subunit 2: cysD (OYE22_06040), cysD (OYE22_28660).
2) Adenylyl sulfate <=> 3'-Phosphoadenylyl sulfate. ATP + Adenylyl sulfate <=> ADP + 3'-Phosphoadenylyl sulfate (R00509, EC 2.7.1.25). Catalysed by adenylylsulfate kinase: cysC (OYE22_06035), cysC (OYE22_28665).
3) 3'-Phosphoadenylyl sulfate <=> Sulfite. Reaction R02021.
4) Sulfite <=> Hydrogen sulfide. Reaction R00858 or R00859.

Reaction sequence 4
1) Acetyl-CoA <=> Acetyl phosphate. Acetyl-CoA + Orthophosphate <=> CoA + Acetyl phosphate (R00230, EC 2.3.1.8). Catalysed by phosphate acetyltransferase: pta (OYE22_08670).
2) Acetyl phosphate <=> Acetate. ATP + Acetate <=> ADP + Acetyl phosphate (R00315, EC 2.7.2.1). Catalysed by acetate kinase: OYE22_08675.

Reaction sequence 5
1) Phosphoenolpyruvate + CO2 <=> Oxaloacetate. Orthophosphate + Oxaloacetate <=> H2O + Phosphoenolpyruvate + CO2 (R00345, EC 4.1.1.31). Catalysed by phosphoenolpyruvate carboxylase: ppc (OYE22_11690).
2) Oxaloacetate <=> (S)-Malate. (S)-Malate + NAD+ <=> Oxaloacetate + NADH + H+ (R00342, EC 1.1.1.37). Catalysed by malate dehydrogenase: OYE22_20485.

Reaction sequence 6 (genes listed for only part of it)
1) beta-D-Glucose 6-phosphate <=> D-Glucono-1,5-lactone 6-phosphate. Reaction R02736 (zwf), as in step 1 of reaction sequence 1. Alternatively: Reaction R10907 (zwf), as in step 1 of reaction sequence 1.
2) D-Glucono-1,5-lactone 6-phosphate <=> 6-Phospho-D-gluconate. Reaction R02035 (pgl), as in step 2 of reaction sequence 1.
3) 6-Phospho-D-gluconate <=> D-Ribulose 5-phosphate. Reaction R01528 (gnd), as in step 3 of reaction sequence 1. Alternatively: Reaction R10221 (gnd), as in step 3 of reaction sequence 1.
4) D-Ribulose 5-phosphate <=> D-Xylulose 5-phosphate. Reaction R01529 (rpe), as in step 4 of reaction sequence 2.
5) From the product of step 3: D-Ribulose 5-phosphate <=> D-Ribose 5-phosphate. Reaction R01056.
6) D-Ribose 5-phosphate + D-Xylulose 5-phosphate <=> Sedoheptulose 7-phosphate + D-Glyceraldehyde 3-phosphate. Reaction R01641 (tkt), as in step 3 of reaction sequence 2.
7) Sedoheptulose 7-phosphate + D-Glyceraldehyde 3-phosphate <=> D-Erythrose 4-phosphate + D-Fructose 6-phosphate. Reaction R08575.
8) D-Erythrose 4-phosphate + D-Xylulose 5-phosphate <=> D-Fructose 6-phosphate + D-Glyceraldehyde 3-phosphate. Reaction R01067 (tkt), as in step 1 of reaction sequence 2.
9) D-Fructose 6-phosphate <=> alpha-D-Glucose 6-phosphate. alpha-D-Glucose 6-phosphate <=> D-Fructose 6-phosphate (R13199, EC 5.3.1.9). Catalysed by glucose-6-phosphate isomerase: pgi (OYE22_27045).
10) alpha-D-Glucose 6-phosphate <=> beta-D-Glucose 6-phosphate (R02739, EC 5.3.1.9). Catalysed by glucose-6-phosphate isomerase: pgi.

Reaction sequence 7 (genes listed for only part of it)
1) Acetyl-CoA <=> Pyruvate. 2 Reduced ferredoxin + Acetyl-CoA + CO2 + 2 H+ <=> 2 Oxidized ferredoxin + Pyruvate + CoA (R01196, EC 1.2.7.11). Catalysed by 2-oxoglutarate/2-oxoacid ferredoxin oxidoreductase subunit alpha: OYE22_13265; 2-oxoglutarate/2-oxoacid ferredoxin oxidoreductase subunit beta: OYE22_09235, OYE22_13270.
2) Pyruvate <=> Phosphoenolpyruvate. ATP + Pyruvate + Orthophosphate <=> AMP + Phosphoenolpyruvate + Diphosphate (R00206, EC 2.7.9.1). Catalysed by pyruvate, orthophosphate dikinase: ppdK (OYE22_24315).
3) Phosphoenolpyruvate <=> Oxaloacetate. Reaction R00345 (ppc), as in step 1 of reaction sequence 5.
4) Oxaloacetate <=> (S)-Malate. Reaction R00342 (OYE22_20485), as in step 2 of reaction sequence 5.
5) (S)-Malate <=> Fumarate. (S)-Malate <=> Fumarate + H2O (R01082, EC 4.2.1.2). Catalysed by fumarate hydratase, class I: OYE22_11035.
6) Fumarate <=> Succinate. Quinone + Succinate <=> Hydroquinone + Fumarate (R02164, EC 1.3.5.1). Catalysed by succinate dehydrogenase flavoprotein subunit: OYE22_10715, sdhA (OYE22_20605), OYE22_22925; succinate dehydrogenase iron-sulfur subunit: OYE22_10720, OYE22_20600, OYE22_22920; succinate dehydrogenase cytochrome b subunit: sdhC (OYE22_20615), OYE22_22930; succinate dehydrogenase membrane anchor subunit: OYE22_20610.
7) Succinate <=> Succinyl-CoA. ATP + Succinate + CoA <=> ADP + Orthophosphate + Succinyl-CoA (R00405, EC 6.2.1.5). Catalysed by succinyl-CoA synthetase alpha subunit: sucD (OYE22_20440); succinyl-CoA synthetase beta subunit: sucC (OYE22_20435).
8) Succinyl-CoA <=> 2-Oxoglutarate. 2 Reduced ferredoxin + Succinyl-CoA + CO2 + 2 H+ <=> 2 Oxidized ferredoxin + 2-Oxoglutarate + CoA (R01197, EC 1.2.7.11, 1.2.7.3). Catalysed by 2-oxoglutarate/2-oxoacid ferredoxin oxidoreductase subunit alpha: OYE22_13265; 2-oxoglutarate/2-oxoacid ferredoxin oxidoreductase subunit beta: OYE22_09235, OYE22_13270.
9) 2-Oxoglutarate <=> Isocitrate. Reaction R00267.
10) Isocitrate <=> cis-Aconitate. Isocitrate <=> cis-Aconitate + H2O (R01900, EC 4.2.1.3). Catalysed by aconitate hydratase A / 2-methylisocitrate dehydratase: OYE22_06365.
11) cis-Aconitate <=> Citrate. Citrate <=> cis-Aconitate + H2O (R01325, EC 4.2.1.3). Catalysed by aconitate hydratase A / 2-methylisocitrate dehydratase: OYE22_06365.
12) Citrate <=> (3S)-Citryl-CoA. Reaction R01322.
13) (3S)-Citryl-CoA <=> Oxaloacetate + Acetyl-CoA. Reaction R00354.

Reaction sequence 8 (genes listed for only part of it)
1) CO2 + D-Ribulose 1,5-bisphosphate <=> 3-Phospho-D-glycerate. Reaction R00024.
2) 3-Phospho-D-glycerate <=> 3-Phospho-D-glyceroyl phosphate. Reaction R01512.
3) 3-Phospho-D-glyceroyl phosphate <=> D-Glyceraldehyde 3-phosphate. D-Glyceraldehyde 3-phosphate + Orthophosphate + NAD+ <=> 3-Phospho-D-glyceroyl phosphate + NADH + H+ (R01061, EC 1.2.1.12). Catalysed by glyceraldehyde 3-phosphate dehydrogenase (phosphorylating): gap (OYE22_21055), gap (OYE22_27020).
4) D-Glyceraldehyde 3-phosphate <=> Glycerone phosphate (R01015, EC 5.3.1.1). Catalysed by triosephosphate isomerase (TIM): tpiA (OYE22_27030).
5) D-Glyceraldehyde 3-phosphate + Glycerone phosphate <=> D-Fructose 1,6-bisphosphate. D-Fructose 1,6-bisphosphate <=> Glycerone phosphate + D-Glyceraldehyde 3-phosphate (R01068, EC 4.1.2.13). Catalysed by fructose-bisphosphate aldolase, class II: fbaA (OYE22_14605), OYE22_19475.
6) D-Fructose 1,6-bisphosphate <=> D-Fructose 6-phosphate. D-Fructose 1,6-bisphosphate + H2O <=> D-Fructose 6-phosphate + Orthophosphate (R00762, EC 3.1.3.11). Catalysed by fructose-1,6-bisphosphatase II: glpX (OYE22_11020).
7) D-Fructose 6-phosphate + D-Glyceraldehyde 3-phosphate <=> D-Erythrose 4-phosphate + D-Xylulose 5-phosphate. Reaction R01067 (tkt), as in step 1 of reaction sequence 2.
8) D-Erythrose 4-phosphate + Glycerone phosphate <=> Sedoheptulose 1,7-bisphosphate. Sedoheptulose 1,7-bisphosphate <=> Glycerone phosphate + D-Erythrose 4-phosphate (R01829, EC 4.1.2.13). Catalysed by fructose-bisphosphate aldolase, class II: fbaA, OYE22_19475.
9) From the product of step 7: D-Erythrose 4-phosphate + D-Fructose 6-phosphate <=> Sedoheptulose 7-phosphate + D-Glyceraldehyde 3-phosphate. Reaction R08575.
10) From the product of step 8: Sedoheptulose 1,7-bisphosphate <=> Sedoheptulose 7-phosphate. Reaction R01845.
11) Sedoheptulose 7-phosphate + D-Glyceraldehyde 3-phosphate <=> D-Ribose 5-phosphate + D-Xylulose 5-phosphate. Reaction R01641 (tkt), as in step 3 of reaction sequence 2.
12) D-Ribose 5-phosphate <=> D-Ribulose 5-phosphate. Reaction R01056.
13) From the product of step 11: D-Xylulose 5-phosphate <=> D-Ribulose 5-phosphate. Reaction R01529 (rpe), as in step 4 of reaction sequence 2.
14) D-Ribulose 5-phosphate <=> D-Ribulose 1,5-bisphosphate. Reaction R01523.

Reaction sequence 9
1) 5-Amino-6-(1-D-ribitylamino)uracil <=> 5-Amino-5-(4-hydroxybenzyl)-6-(D-ribitylimino)-5,6-dihydrouracil. 5-Amino-6-(1-D-ribitylamino)uracil + L-Tyrosine + S-Adenosyl-L-methionine <=> 5-Amino-5-(4-hydroxybenzyl)-6-(D-ribitylimino)-5,6-dihydrouracil + Iminoglycine + L-Methionine + 5'-Deoxyadenosine (R12161, EC 2.5.1.147). Catalysed by FO synthase: OYE22_12340.
2) 5-Amino-5-(4-hydroxybenzyl)-6-(D-ribitylimino)-5,6-dihydrouracil <=> 7,8-Didemethyl-8-hydroxy-5-deazariboflavin. 5-Amino-5-(4-hydroxybenzyl)-6-(D-ribitylimino)-5,6-dihydrouracil + S-Adenosyl-L-methionine <=> 7,8-Didemethyl-8-hydroxy-5-deazariboflavin + Ammonia + L-Methionine + 5'-Deoxyadenosine (R12162, EC 4.3.1.32). Catalysed by FO synthase: OYE22_12340.
3) New starting compound: (2S)-2-Phospholactate <=> (2S)-Lactyl-2-diphospho-5'-guanosine. (2S)-2-Phospholactate + GTP <=> (2S)-Lactyl-2-diphospho-5'-guanosine + Diphosphate (R09397, EC 2.7.7.68). Catalysed by 2-phospho-L-lactate/phosphoenolpyruvate guanylyltransferase: cofC (OYE22_07905).
4) (2S)-Lactyl-2-diphospho-5'-guanosine + 7,8-Didemethyl-8-hydroxy-5-deazariboflavin <=> Coenzyme F420-0. 7,8-Didemethyl-8-hydroxy-5-deazariboflavin + (2S)-Lactyl-2-diphospho-5'-guanosine <=> Coenzyme F420-0 + GMP (R09398, EC 2.7.8.28). Catalysed by LPPG:FO 2-phospho-L-lactate transferase: cofD (OYE22_21535).
5) Coenzyme F420-0 <=> Coenzyme F420-1. Coenzyme F420-0 + GTP + L-Glutamate <=> Coenzyme F420-1 + GDP + Orthophosphate (R09399, EC 6.3.2.31). Catalysed by dehydro coenzyme F420 reductase / coenzyme F420-0:L-glutamate ligase / coenzyme F420-1:gamma-L-glutamate ligase: OYE22_21530.
6) Coenzyme F420-1 <=> Coenzyme F420. Coenzyme F420-1 + GTP + L-Glutamate <=> Coenzyme F420 + GDP + Orthophosphate (R09400, EC 6.3.2.34). Catalysed by dehydro coenzyme F420 reductase / coenzyme F420-0:L-glutamate ligase / coenzyme F420-1:gamma-L-glutamate ligase: OYE22_21530.

Further reactions
Acetyl-CoA <=> Malonyl-CoA. ATP + Acetyl-CoA + HCO3- <=> ADP + Orthophosphate + Malonyl-CoA (R00742, EC 6.4.1.2). Catalysed by acetyl-CoA/propionyl-CoA/long-chain acyl-CoA carboxylase, biotin carboxylase, biotin carboxyl carrier protein: OYE22_17960, OYE22_20890.
3-Hydroxypropionyl-CoA <=> Propenoyl-CoA. 3-Hydroxypropionyl-CoA <=> Propenoyl-CoA + H2O (R03045, EC 4.2.1.17). Catalysed by enoyl-CoA hydratase: OYE22_08490, OYE22_31195; 3-hydroxyacyl-CoA dehydrogenase / enoyl-CoA hydratase / 3-hydroxybutyryl-CoA epimerase: OYE22_29300.
Propanoyl-CoA <=> (S)-Methylmalonyl-CoA. ATP + Propanoyl-CoA + HCO3- <=> ADP + Orthophosphate + (S)-Methylmalonyl-CoA (R01859, EC 6.4.1.3). Catalysed by acetyl-CoA/propionyl-CoA/long-chain acyl-CoA carboxylase, biotin carboxylase, biotin carboxyl carrier protein: OYE22_17960, OYE22_20890; propionyl-CoA/long-chain acyl-CoA carboxylase carboxyl transferase subunit: OYE22_20915; acyl-CoA carboxylase epsilon subunit: OYE22_17955, OYE22_20910.
(S)-Methylmalonyl-CoA <=> (R)-Methylmalonyl-CoA. (R)-Methylmalonyl-CoA <=> (S)-Methylmalonyl-CoA (R02765, EC 5.1.99.1). Catalysed by methylmalonyl-CoA/ethylmalonyl-CoA epimerase: mce (OYE22_08800).
(R)-Methylmalonyl-CoA <=> Succinyl-CoA (R00833, EC 5.4.99.2). Catalysed by methylmalonyl-CoA mutase: mutA (OYE22_32320), scpA (OYE22_32325).
Crotonoyl-CoA <=> (S)-3-Hydroxybutanoyl-CoA. (S)-3-Hydroxybutanoyl-CoA <=> Crotonoyl-CoA + H2O (R03026, EC 4.2.1.17). Catalysed by enoyl-CoA hydratase: OYE22_08490, OYE22_31195; 3-hydroxyacyl-CoA dehydrogenase / enoyl-CoA hydratase / 3-hydroxybutyryl-CoA epimerase: OYE22_29300.
(S)-3-Hydroxybutanoyl-CoA <=> Acetoacetyl-CoA. (S)-3-Hydroxybutanoyl-CoA + NAD+ <=> Acetoacetyl-CoA + NADH + H+ (R01975, EC 1.1.1.35). Catalysed by 3-hydroxyacyl-CoA dehydrogenase / enoyl-CoA hydratase / 3-hydroxybutyryl-CoA epimerase: OYE22_29300.
Acetoacetyl-CoA <=> Acetyl-CoA. 2 Acetyl-CoA <=> CoA + Acetoacetyl-CoA (R00238, EC 2.3.1.9). Catalysed by acetyl-CoA C-acetyltransferase: OYE22_08795, OYE22_21180, OYE22_25150, OYE22_29295.
(2S)-Ethylmalonyl-CoA <=> (2R)-Ethylmalonyl-CoA (R09979, EC 5.1.99.1). Catalysed by methylmalonyl-CoA/ethylmalonyl-CoA epimerase: mce.
(2R)-Ethylmalonyl-CoA <=> (2S)-Methylsuccinyl-CoA (R09292, EC 5.4.99.63). Catalysed by ethylmalonyl-CoA mutase: OYE22_05255.
Oxaloacetate + Acetyl-CoA <=> Citrate. Citrate + CoA <=> Acetyl-CoA + H2O + Oxaloacetate (R00351, EC 2.3.3.1). Catalysed by citrate synthase: OYE22_06955, OYE22_20050, OYE22_22725.
2-Oxoglutarate <=> L-Glutamate. L-Glutamate + NADP+ + H2O <=> 2-Oxoglutarate + Ammonia + NADPH + H+ (R00248, EC 1.4.1.13, 1.4.1.4). Catalysed by glutamate dehydrogenase (NADP+): gdhA (OYE22_31540); glutamate synthase (NADPH) large chain: gltB (OYE22_26655); glutamate synthase (NADPH) small chain: OYE22_26660.
5-Aminopentanoate <=> 5-Oxopentanoate. 5-Aminopentanoate + 2-Oxoglutarate <=> 5-Oxopentanoate + L-Glutamate (R02274, EC 2.6.1.48). Catalysed by 4-aminobutyrate aminotransferase / (S)-3-amino-2-methylpropionate transaminase / 5-aminovalerate transaminase: gabT (OYE22_07555).
5-Oxopentanoate <=> Glutarate. 5-Oxopentanoate + NAD+ + H2O <=> Glutarate + NADH + H+ (R02401, EC 1.2.1.20). Catalysed by succinate-semialdehyde dehydrogenase / glutarate-semialdehyde dehydrogenase: OYE22_20305, OYE22_32240.
(S)-2-Hydroxyglutarate <=> 2-Oxoglutarate. (S)-2-Hydroxyglutarate + Quinone <=> 2-Oxoglutarate + Hydroquinone (R12217, EC 1.1.5.13). Catalysed by (S)-2-hydroxyglutarate dehydrogenase: lhgO (OYE22_14085).
Glycine <=> L-Serine. 5,10-Methylenetetrahydrofolate + Glycine + H2O <=> Tetrahydrofolate + L-Serine (R00945, EC 2.1.2.1). Catalysed by glycine hydroxymethyltransferase: OYE22_08340, OYE22_08970.
2-Phospho-D-glycerate <=> Phosphoenolpyruvate. 2-Phospho-D-glycerate <=> Phosphoenolpyruvate + H2O (R00658, EC 4.2.1.11). Catalysed by enolase 1/2/3: eno (OYE22_21025), eno (OYE22_21195).
Phenylacetyl-CoA <=> 2-(1,2-Epoxy-1,2-dihydrophenyl)acetyl-CoA. Phenylacetyl-CoA + Oxygen + NADPH + H+ <=> 2-(1,2-Epoxy-1,2-dihydrophenyl)acetyl-CoA + H2O + NADP+ (R09838, EC 1.14.13.149). Catalysed by ring-1,2-phenylacetyl-CoA epoxidase subunit PaaA: paaA (OYE22_15775); ring-1,2-phenylacetyl-CoA epoxidase subunit PaaB: paaB (OYE22_15780); ring-1,2-phenylacetyl-CoA epoxidase subunit PaaC: paaC (OYE22_15785); ring-1,2-phenylacetyl-CoA epoxidase subunit PaaD: paaJ (OYE22_15790).
5-Carboxy-2-pentenoyl-CoA <=> (3S)-3-Hydroxyadipyl-CoA. 5-Carboxy-2-pentenoyl-CoA + H2O <=> (3S)-3-Hydroxyadipyl-CoA (R06942, EC 4.2.1.17). Catalysed by enoyl-CoA hydratase: OYE22_08490, OYE22_31195; 3-hydroxyacyl-CoA dehydrogenase / enoyl-CoA hydratase / 3-hydroxybutyryl-CoA epimerase: OYE22_29300.
(3S)-3-Hydroxyadipyl-CoA <=> 3-Oxoadipyl-CoA. (3S)-3-Hydroxyadipyl-CoA + NAD+ <=> 3-Oxoadipyl-CoA + NADH + H+ (R06941, EC 1.1.1.157, 1.1.1.35). Catalysed by 3-hydroxybutyryl-CoA dehydrogenase: OYE22_02895, OYE22_04410, OYE22_05240, OYE22_08865, OYE22_15735; 3-hydroxyacyl-CoA dehydrogenase / enoyl-CoA hydratase / 3-hydroxybutyryl-CoA epimerase: OYE22_29300.
5,10-Methylenetetrahydromethanopterin <=> 5-Methyl-5,6,7,8-tetrahydromethanopterin. 5,10-Methylenetetrahydromethanopterin + Reduced coenzyme F420 <=> 5-Methyl-5,6,7,8-tetrahydromethanopterin + Coenzyme F420 (R04464, EC 1.5.98.2). Catalysed by 5,10-methylenetetrahydromethanopterin reductase: OYE22_03725.
Acetate <=> Acetyl-CoA. ATP + Acetate + CoA <=> AMP + Diphosphate + Acetyl-CoA (R00235, EC 6.2.1.1). Catalysed by acetyl-CoA synthetase: OYE22_05705, acs (OYE22_17585).
5,10-Methylenetetrahydrofolate <=> 5-Methyltetrahydrofolate. 5-Methyltetrahydrofolate + NAD+ <=> 5,10-Methylenetetrahydrofolate + NADH + H+ (R07168, EC 1.5.1.54). Catalysed by methylenetetrahydrofolate reductase (NADH): metF (OYE22_26285).
Maleic acid <=> Fumarate (R01087, EC 5.2.1.1). Catalysed by maleate isomerase: OYE22_02805, OYE22_22450, OYE22_30870.
(2R)-3-Sulfolactate <=> 3-Sulfopyruvate. (2R)-3-Sulfolactate + NAD+ <=> 3-Sulfopyruvate + NADH + H+ (R07136, EC 1.1.1.37). Catalysed by malate dehydrogenase: OYE22_20485.
L-Aspartate 4-semialdehyde <=> L-2,4-Diaminobutanoate. L-Glutamate + L-Aspartate 4-semialdehyde <=> 2-Oxoglutarate + L-2,4-Diaminobutanoate (R06977, EC 2.6.1.76). Catalysed by diaminobutyrate-2-oxoglutarate transaminase: ectB (OYE22_24700), ectB (OYE22_27245).
L-2,4-Diaminobutanoate <=> N(gamma)-Acetyldiaminobutyrate. L-2,4-Diaminobutanoate + Acetyl-CoA <=> N(gamma)-Acetyldiaminobutyrate + CoA (R06978, EC 2.3.1.178). Catalysed by L-2,4-diaminobutyric acid acetyltransferase: ectA (OYE22_27250).
2-Hydroxy-5-carboxymethylmuconate semialdehyde <=> 5-Carboxymethyl-2-hydroxymuconate. 2-Hydroxy-5-carboxymethylmuconate semialdehyde + NAD+ + H2O <=> 5-Carboxymethyl-2-hydroxymuconate + NADH + H+ (R04418, EC 1.2.1.60). Catalysed by 5-carboxymethyl-2-hydroxymuconic-semialdehyde dehydrogenase: hpaE (OYE22_00440).
2-Dehydro-3-deoxy-6-phospho-D-gluconate <=> Pyruvate + D-Glyceraldehyde 3-phosphate. 2-Dehydro-3-deoxy-6-phospho-D-gluconate <=> D-Glyceraldehyde 3-phosphate + Pyruvate (R05605, EC 4.1.2.14). Catalysed by 2-dehydro-3-deoxyphosphogluconate aldolase / (4S)-4-hydroxy-2-oxoglutarate aldolase: eda (OYE22_05570), eda (OYE22_25295).
3-Oxopropanoate <=> Acetyl-CoA. 3-Oxopropanoate + CoA + NAD+ <=> Acetyl-CoA + CO2 + NADH + H+ (R00705, EC 1.2.1.18, 1.2.1.27). Catalysed by malonate-semialdehyde dehydrogenase (acetylating) / methylmalonate-semialdehyde dehydrogenase: OYE22_22785, OYE22_31175.
3-Oxopropanoate <=> Acetyl-CoA. 3-Oxopropanoate + CoA + NADP+ <=> Acetyl-CoA + CO2 + NADPH + H+ (R00706, EC 1.2.1.18). Catalysed by malonate-semialdehyde dehydrogenase (acetylating) / methylmalonate-semialdehyde dehydrogenase: OYE22_22785, OYE22_31175.

The pathway described above: Microbial metabolism in diverse environments - Streptomyces sp. 71268
KEGG pathway strz01120
Class: Pathway map
